One subsystem of AGORA2 Streptococcus pneumoniae MLV 016, a genome-scale metabolic model of Streptococcus pneumoniae MLV 016, version 2.01: 13 reactions and 19 genes.

reaction | equation | compartment | EC | gene rule | PMID
N-Acetylneuraminate lyase | N-acetylneuraminate => N-acetyl-D-mannosamine + Pyruvate | cytosol | 4.1.3.3 | SPMLV016_RS06030 or SPMLV016_RS08660 | -
N-Acetyl-D-Mannosamine Kinase | N-acetyl-D-mannosamine + ATP => N-acetyl-D-mannosamine 6-phosphate(2-) + ADP + H+ | cytosol | 2.7.1.60 | SPMLV016_RS06035 or SPMLV016_RS08635 or SPMLV016_RS09575 | -
N-acetylmannosamine 6-phosphate epimerase | N-acetyl-D-mannosamine 6-phosphate(2-) <=> N-acetyl-D-glucosamine 6-phosphate(2-) | cytosol | 5.1.3.9 | SPMLV016_RS08665 or SPMLV016_RS05995 | -
N-Acetylglucosamine-6-Phosphate Deacetylase | N-acetyl-D-glucosamine 6-phosphate(2-) + H2O => Acetate + D-Glucosamine 6-phosphate | cytosol | 3.5.1.25 | SPMLV016_RS13660 | -
Glucosamine-6-Phosphate Deaminase | D-Glucosamine 6-phosphate + H2O => D-Fructose 6-phosphate + Ammonium | cytosol | 3.5.99.6 | SPMLV016_RS09040 | -
Glutamine-Fructose-6-Phosphate Transaminase | D-Fructose 6-phosphate + L-glutamine => D-Glucosamine 6-phosphate + L-glutamate | cytosol | 2.6.1.16 | 453366.3.1345.peg | -
Hexosaminidase | N,N-diacetylchitobiose + H2O <=> 2 N-acetyl-D-glucosamine | cytosol | 3.2.1.52 | SPMLV016_RS13245 | -
CMP Sialic Acid Synthase | N-acetylneuraminate + CTP => CMP-N-acetyl-beta-neuraminate(2-) + Diphosphate | cytosol | 2.7.7.43 | SPMLV016_RS09170 | -
UDP-N-Acetylglucosamine Diphosphorylase | N-Acetyl-D-glucosamine 1-phosphate + H+ + UTP => Diphosphate + UDP-N-acetyl-alpha-D-glucosamine(2-) | cytosol | 2.7.7.23 | 453366.3.724_5_4.peg | -
UDP-N-acetylglucosamine 2-epimerase | UDP-N-acetyl-alpha-D-glucosamine(2-) <=> UDP-N-acetyl-D-mannosamine | cytosol | 5.1.3.14 | - | -
beta-1,4-N-acetylmannosaminyltransferase | UDP-N-acetyl-D-mannosamine + Undecaprenyl diphospho N-acetyl-glucosamine <=> N-Acetyl-beta-D-mannosaminyl-1,4-N-acetyl-D- glucosaminyldiphosphoundecaprenol + H+ + UDP | cytosol | 2.4.1.187 | - | -
UDP-N-Acetylglucosamine 4-Epimerase | UDP-N-acetyl-alpha-D-glucosamine(2-) <=> UDP-N-acetyl-D-galactosamine(2-) | cytosol | 5.1.3.7 | SPMLV016_RS05385 or SPMLV016_RS10445 or SPMLV016_RS06305 or SPMLV016_RS02225 | -
UDP-N-acetylglucosamine 1-carboxyvinyltransferase (EC 2.5.1.7) | Phosphoenolpyruvate + UDP-N-acetyl-alpha-D-glucosamine(2-) <=> phosphate + UDP-N-acetyl-3-O-(1-carboxyvinyl)-D-glucosamine | cytosol | 2.5.1.7 | SPMLV016_RS10360 or SPMLV016_RS12160 | -

Genes: SPMLV016_RS06030, SPMLV016_RS08660, SPMLV016_RS13660, SPMLV016_RS13245, SPMLV016_RS08665, SPMLV016_RS05995, SPMLV016_RS06035, SPMLV016_RS08635, SPMLV016_RS09575, SPMLV016_RS09170, SPMLV016_RS09040, 453366.3.1345.peg, SPMLV016_RS05385, SPMLV016_RS10445, SPMLV016_RS06305, SPMLV016_RS02225, SPMLV016_RS10360, SPMLV016_RS12160, 453366.3.724_5_4.peg

Subsystem: Aminosugar metabolism